# Trehalose Biosynthesis I (SMP0512442)

Organism: Escherichia coli IAI39
Category: Metabolite Pathway / Metabolic
Propagated by homology from SMP0002100

## Summary
Trehalose is a disaccharide made of two glucose molecules that can be used as a store of energy, as well as water retention and protection from freezing at low temperatures. In this pathway, glucose-6-phosphate from the galactose metabolism pathway combines with uridine diphosphate glucose to form alpha,alpha-trehalose 6-phosphate, as well as uridine 5’-diphosphate and a hydrogen ion as byroducts in a reaction catalyzed by alpha,alpha-trehalose-phosphate synthase [UDP-forming]. Following this, alpha,alpha-trehalose 6-phosphate is converted to alpha,alpha-trehalose following the hydrolytic cleavage of its phosphate group by trehalose-phosphate phosphatase. Alpha,alpha-trehalose can then function as energy stores until it is broken down as a part of the trehalose degradation pathway when needed.

## References
PMID 8045430, PMID 9097040, PMID 9278503, PMID 1310094